Reactions with no subsystem in an organism or community that the file does not name
Subsystem of 1174 (emmaatlls/git_repository_emma), a genome-scale metabolic model of an organism or community that the file does not name. It holds 291 reactions and 22 genes.

- 3'-Phosphoadenylylselenate + Reduced thioredoxin => 2 H+ + Adenosine 3',5'-bisphosphate + Selenite + Oxidized thioredoxin in the cytosol. Phosphoadenylyl selenate reductase  thioredoxin, encoded by CMLODL_02480 or CMLODL_04594 or CMLODL_04791.
- AMP + H2O => IMP + Ammonia in the cytosol. AMP deaminase, encoded by CMLODL_05042.
- Creatinine + H2O => Creatine cytosol in the cytosol. Creatinine amidohydrolase (EC 3.5.2.10), encoded by CMLODL_03113.
- Cytosine + H2O => Ammonia + Uracil in the cytosol. Cytosine deaminase, encoded by CMLODL_03112.
- Cyanate + 2 H+ + Bicarbonate => 2 CO2 + Ammonia in the cytosol. Cyanate aminohydrolase, encoded by CMLODL_05419.
- Dihydromonapterin + H+ + NADH => NAD+ + Tetrahydromonapterin in the cytosol. Dihydromonapterin reductase, no gene assigned.
- 1,4-Dihydroxy-2-naphthoate + NAD+ + All-trans-Octaprenyl diphosphate => 2-Demethylmenaquinone 8 + CO2 + NADH + Diphosphate in the cytosol. 1 4 dihydroxy 2 naphthoate octaprenyltransferase, no gene assigned.
- N2-Formyl-N1-(5-phospho-D-ribosyl)glycinamide + 2 H+ + 5,6,7,8-Tetrahydrofolate => N1-(5-Phospho-D-ribosyl)glycinamide + H2O + 5,10-Methenyltetrahydrofolate in the cytosol. FGFT, encoded by CMLODL_04438.
- Fumarate + H+ + NADH => NAD+ + Succinate in the cytosol. Fumarate reductase NADH, encoded by CMLODL_04563.
- Glycine + H2O + O2 => Glyoxylate + Hydrogen peroxide + H+ + Ammonia in the cytosol. Glycine oxidase, encoded by CMLODL_01288.
- 2-Hydroxyphenylacetate + H+ + NADH + O2 => H2O + Homogentisate + NAD+ in the cytosol. 2--hydroxyphenylacetate hydroxylase, no gene assigned.
- 2-C-methyl-D-erythritol 2,4-cyclodiphosphate + 2 Reduced ferredoxin + H+ => 2 Oxidized ferredoxin + 1-hydroxy-2-methyl-2-(E)-butenyl 4-diphosphate + H2O in the cytosol. 2C-methyl-D-erythritol 2,4 cyclodiphosphate dehydratase (FRDX), encoded by CMLODL_02975.
- Hydrogen peroxide + H+ + NADH => 2 H2O + NAD+ in the cytosol. NADH peroxidase (EC 1.11.1.1), encoded by CMLODL_02125 and CMLODL_02126.
- 2-(alpha-Hydroxyethyl)thiamine diphosphate <=> Acetaldehyde + Thiamine diphosphate in the cytosol. PDC, no gene assigned.
- 2 H+ + Pyruvate + Thiamine diphosphate => 2-(alpha-Hydroxyethyl)thiamine diphosphate + CO2 in the cytosol. Pyruvate acetaldehydetransferase (decarboxylating), encoded by CMLODL_04502.
- 2-(alpha-Hydroxyethyl)thiamine diphosphate + 2-Oxobutanoate => (S)-2-Aceto-2-hydroxybutanoate + H+ + Thiamine diphosphate in the cytosol. 2-aceto-2-hydroxybutanoate synthase, encoded by CMLODL_04502.
- 0.000223 10-Formyltetrahydrofolate [cytosol] + 0.513689 L-Alanine [cytosol] + 0.000223 S-Adenosyl-L-methionine [cytosol] + 0.295792 L-Arginine [cytosol] + 0.241055 L-Asparagine [cytosol] + 0.241055 L-Aspartate [cytosol] + 54.1248 ATP [cytosol] + 0.005205 Calcium [cytosol] + 0.005205 Chloride [cytosol] + 0.000576 CoA [cytosol] + 0.0001 Co2+ [cytosol] + 0.133508 CTP [cytosol] + 0.000709 Copper [cytosol] + 0.09158 L-Cysteine [cytosol] + 0.026166 DATP [cytosol] + 0.027017 DCTP [cytosol] + 0.027017 DGTP [cytosol] + 0.026166 DTTP [cytosol] + 0.000223 FAD [cytosol] + 0.006715 Fe2+ [cytosol] + 0.007808 Iron (Fe3+) [cytosol] + 0.26316 L-Glutamine [cytosol] + 0.26316 L-Glutamate [cytosol] + 0.612638 Glycine [cytosol] + 0.215096 GTP [cytosol] + 48.6015 H2O [cytosol] + 0.094738 L-Histidine [cytosol] + 0.290529 L-Isoleucine [cytosol] + 0.195193 Potassium [cytosol] + 0.019456 KDO(2)-lipid IV(A) [periplasm] + 0.450531 L-Leucine [cytosol] + 0.343161 L-Lysine [cytosol] + 0.153686 L-Methionine [cytosol] + 0.008675 Magnesium [cytosol] + 0.000223 5,10-Methylenetetrahydrofolate [cytosol] + 0.000691 Manganese [cytosol] + 0.0001 Menaquinol 8 [cytosol] + 0.013894 Two disacharide linked murein units, pentapeptide crosslinked tetrapeptide (A2pm->D-ala) (middle of chain) [periplasm] + 0.001831 NAD+ [cytosol] + 0.000447 NADP+ [cytosol] + 0.017868 Phosphatidylethanolamine (dihexadecanoyl, n-C16:0) [cytosol] + 0.045946 Phosphatidylethanolamine (dihexadecanoyl, n-C16:0) [periplasm] + 0.054154 Phosphatidylethanolamine (dihexadec-9enoyl, n-C16:1) [cytosol] + 0.02106 Phosphatidylethanolamine (dihexadec-9enoyl, n-C16:1) [periplasm] + 0.185265 L-Phenylalanine [cytosol] + 0.000223 Protoheme [cytosol] + 0.221055 L-Proline [cytosol] + 0.000223 Pyridoxal 5'-phosphate [cytosol] + 0.000223 Riboflavin C17H20N4O6 [cytosol] + 0.215792 L-Serine [cytosol] + 0.000223 Siroheme [cytosol] + 0.004338 Sulfate [cytosol] + 0.000223 5,6,7,8-Tetrahydrofolate [cytosol] + 0.000223 Thiamine diphosphate [cytosol] + 0.253687 L-Threonine [cytosol] + 0.056843 L-Tryptophan [cytosol] + 0.137896 L-Tyrosine [cytosol] + 0.144104 UTP [cytosol] + 0.423162 L-Valine [cytosol] + 0.000341 Zinc [cytosol] => 53.95 ADP [cytosol] + 53.95 H+ [cytosol] + 53.9457 Phosphate [cytosol] + 0.773903 Diphosphate [cytosol]. Biomass reaction, no gene assigned.
- 2-(alpha-Hydroxyethyl)thiamine diphosphate + Pyruvate => (S)-2-Acetolactate + H+ + Thiamine diphosphate in the cytosol. Acetolactate synthase, encoded by CMLODL_04502.
- O2 + L-Phenylalanine => CO2 + H2O + 2 Phenylacetamide in the cytosol. L-phenylalanine oxidoreductase (decarboxylating), no gene assigned.
- L-Threonine => 2-Oxobutanoate + H+ + Ammonia in the cytosol. L-threonine deaminase, encoded by CMLODL_00609.
- H2O + Urea => CO2 + 2 Ammonia in the cytosol. Urease, encoded by CMLODL_03897 and CMLODL_03899 and CMLODL_03900.
- 2,5-diketo-D-gluconate <=> in the extracellular space. 2 5 diketo D gluconate exchange, no gene assigned.
- N 2 methyl 3 5 dinitrophenyl 4 methyl 3 5 dinitroaniline <=> in the extracellular space. N  2 methyl 3 5 dinitrophenyl  4 methyl 3 5 dinitroaniline exchange, no gene assigned.
- 2-Phosphoglycolate <=> in the extracellular space. 2 Phosphoglycolate exchange, no gene assigned.
- 3,4-Dihydroxybenzoate <=> in the extracellular space. EX 34dhbz LPAREN e RPAREN, no gene assigned.
- 3,4-Dihydroxy-trans-cinnamate <=> in the extracellular space. EX 34dhcinm LPAREN e RPAREN, no gene assigned.
- N N bis 3 5 dinitrotolyl amine <=> in the extracellular space. N N bis 3 5 dinitrotolyl  amine exchange, no gene assigned.
- 3 AMP <=> in the extracellular space. 3'-AMP exchange, no gene assigned.
- 3 CMP <=> in the extracellular space. 3'-cmp exchange, no gene assigned.
- 3 Hydroxy 4 acetylthiobutanoic acid <=> in the extracellular space. 3 Hydroxy 4 acetylthiobutanoic acid exchange, no gene assigned.
- 3-(3-hydroxy-phenyl)propionate <=> in the extracellular space. 3-(3-hydroxy-phenyl)propionate exchange, no gene assigned.
- 3-Methylbutanoic acid <=> in the extracellular space. 3-Methylbutanoic acid exchange, no gene assigned.
- 4-Aminobutanoate <=> in the extracellular space. 4-Aminobutanoate exchange, no gene assigned.
- 4-Hydroxybenzaldehyde <=> in the extracellular space. 4-Hydroxybenzaldehyde exchange, no gene assigned.
- 4-Hydroxybenzoate <=> in the extracellular space. EX 4hbz LPAREN e RPAREN, no gene assigned.
- 4 Hydroxyphenylacetic acid C8H8O3 <=> in the extracellular space. 4 hydroxy phenylacetic acid exhcnage, no gene assigned.
- Trans 4 Hydroxy L proline <=> in the extracellular space. Exchange reaction for hydroxy proline, no gene assigned.
- 4 Hydroxypentanoate <=> in the extracellular space. 4 Hydroxypentanoate exchange, no gene assigned.
- 4 Oxopentanoate <=> in the extracellular space. 4 Oxopentanoate exchange, no gene assigned.
- 5-Dehydro-D-gluconate <=> in the extracellular space. 5-Dehydro-D-gluconate exchange, no gene assigned.
- 5'-deoxyribose <=> in the extracellular space. EX_5drib_e, no gene assigned.
- 5-Methylthio-5-deoxy-D-ribulose 1-phosphate <=> in the extracellular space. EX_5mdru1p_e, no gene assigned.
- L-alanine-D-glutamate-meso-2,6-diaminoheptanedioate <=> in the extracellular space. L-alanine-D-glutamate-meso-2,6-diaminoheptanedioate exchange, no gene assigned.
- L-alanine-L-glutamate <=> in the extracellular space. L-alanine-L-glutamate exchange, no gene assigned.
- L-Cysteate <=> in the extracellular space. L-Cysteate exchange, no gene assigned.
- 3 Hydroxy 6acetylthiohexanoic acid <=> in the extracellular space. R  3 Hydroxy 6acetylthiohexanoic acid exchange, no gene assigned.
- 3 hydroxy cis myristol 7 en <=> in the extracellular space. R  3 hydroxy cis myristol 7 en exchange, no gene assigned.
- 3 hydroxynonanoic acid <=> in the extracellular space. R  3 hydroxynonanoic acid exchange, no gene assigned.
- 3 Hydroxypentanoic acid <=> in the extracellular space. R  3 Hydroxypentanoic acid exchange, no gene assigned.
- L Arabinitol <=> in the extracellular space. L Arabinitol exchange, no gene assigned.
- Acetate <=> in the extracellular space. Acetate exchange, no gene assigned.
- Acetaldehyde <=> in the extracellular space. Acetaldehyde exchange, no gene assigned.
- N-Acetyl-D-glucosamine <=> in the extracellular space. N-Acetyl-D-glucosamine exchange, no gene assigned.
- N-Acetyl-D-mannosamine <=> in the extracellular space. N-Acetyl-D-mannosamine exchange, no gene assigned.
- N-Acetylneuraminate <=> in the extracellular space. N-Acetylneuraminate exchange, no gene assigned.
- Cis-Aconitate <=> in the extracellular space. Cisaconitate exchange, no gene assigned.
- O-Acetyl-L-serine <=> in the extracellular space. O-Acetyl-L-serine exchange, no gene assigned.
- R Acetoin <=> in the extracellular space. EX actn R LPAREN e RPAREN, no gene assigned.
- Acetamide <=> in the extracellular space. EX ad LPAREN e RPAREN, no gene assigned.
- Adenosine <=> in the extracellular space. Adenosine exchange, no gene assigned.
- Agmatine <=> in the extracellular space. Agmatine exchange, no gene assigned.
- Ala L asp L <=> in the extracellular space. Ala L asp L exchange, no gene assigned.
- Ala L glu L <=> in the extracellular space. Ala L glu L exchange, no gene assigned.
- L-Alanine <=> in the extracellular space. L-Alanine exchange, no gene assigned.
- L alaninylhistidine <=> in the extracellular space. L alaninylhistidine exchange, no gene assigned.
- L alaninylleucine <=> in the extracellular space. L alaninylleucine exchange, no gene assigned.
- L alaninylthreonine <=> in the extracellular space. L alaninylthreonine exchange, no gene assigned.
- L alaninyltryptophan <=> in the extracellular space. L alaninyltryptophan exchange, no gene assigned.
- N-Acetyl-D-glucosamine(anhydrous)N-Acetylmuramic acid <=> in the extracellular space. N-Acetyl-D-glucosamine(anhydrous)N-Acetylmuramic acid exchange, no gene assigned.
- L-Arabinose <=> in the extracellular space. L-Arabinose exchange, no gene assigned.
- Arbutin 6-phosphate <=> in the extracellular space. 4-Hydroxy-benzyl alcohol exchange, no gene assigned.
- Arbutin <=> in the extracellular space. Arbutin exchange, no gene assigned.
- L-Arginine <=> in the extracellular space. L-Arginine exchange, no gene assigned.
- L-Ascorbate <=> in the extracellular space. L-Ascorbate exchange, no gene assigned.
- L-Asparagine <=> in the extracellular space. L-Asparagine exchange, no gene assigned.
- Arsenite <=> in the extracellular space. Arsenite exchange, no gene assigned.
- Arsenate <=> in the extracellular space. Arsenate exchange, no gene assigned.
- L-Aspartate <=> in the extracellular space. L-Aspartate exchange, no gene assigned.
- Biotin <=> in the extracellular space. Biotin exchange, no gene assigned.
- Butyrate (n-C4:0) <=> in the extracellular space. Butyrate (n-C4:0) exchange, no gene assigned.
- Butanesulfonate <=> in the extracellular space. Butanesulfonate exchange, no gene assigned.
- Butanesulfonate <=> in the extracellular space. Butanesulfonate exchange, no gene assigned.
- Benzoate <=> in the extracellular space. Benzoate exchange, no gene assigned.
- Calcium <=> in the extracellular space. Calcium exchange (EC 3.6.3.8), no gene assigned.
- L-Carnosine <=> in the extracellular space. Exchange reaction for carnosine, no gene assigned.
- Cellobiose <=> in the extracellular space. Cellobiose exchange, no gene assigned.
- Cys Gly <=> in the extracellular space. Cys-Gly exchange, no gene assigned.
- Choline <=> in the extracellular space. Choline exchange, no gene assigned.
- Choline sulfate <=> in the extracellular space. EX chols LPAREN e RPAREN, no gene assigned.
- Chsterol c <=> in the extracellular space. Cholesterol exchange, no gene assigned.
- N,N'-diacetylchitobiose <=> in the extracellular space. Chitobiose exchange, no gene assigned.
- Citrate <=> in the extracellular space. Citrate exchange, no gene assigned.
- Chloride <=> in the extracellular space. Chloride exchange, no gene assigned.
- Carboxymycobactin T (R=8 carbon, final carbon is carboxyl group) <=> in the extracellular space. Carboxymycobactin T  R8 carbon  final carbon is carboxyl group  exchange, no gene assigned.
- CO2 <=> in the extracellular space. CO2 exchange, no gene assigned.
- Carbon monoxide <=> in the extracellular space. EX co LPAREN e RPAREN, no gene assigned.
- Co2+ <=> in the extracellular space. Co2+ exchange, no gene assigned.
- Coniferol <=> in the extracellular space. EX confrl LPAREN e RPAREN, no gene assigned.
- L-Carnitine <=> in the extracellular space. L-Carnitine exchange, no gene assigned.
- Creatinine <=> in the extracellular space. Exchange of Creatinine, no gene assigned.
- Cytosine <=> in the extracellular space. Cytosine exchange, no gene assigned.
- Copper <=> in the extracellular space. Cu2+ exchange, no gene assigned.
- Hydrogen cyanide <=> in the extracellular space. Hydrogen cyanide exchange, no gene assigned.
- Cyanate <=> in the extracellular space. Cyanate exchange, no gene assigned.
- L-Cysteine <=> in the extracellular space. L-Cysteine exchange, no gene assigned.
- Cytidine <=> in the extracellular space. Cytidine exchange, no gene assigned.
- 2,3-dihydroxybenzoate <=> in the extracellular space. EX_d23hb_e, no gene assigned.
- Decanoate (n-C10:0) <=> in the extracellular space. Decanoate (n-C10:0) exchange, no gene assigned.
- Deoxyribose <=> in the extracellular space. Deoxy D Ribose exchange, no gene assigned.
- 1-deoxy-D-xylulose <=> in the extracellular space. 1-deoxy-D-xylulose Exchange, no gene assigned.
- L Ectoine <=> in the extracellular space. L Ectoine exchange, no gene assigned.
- Enterochelin <=> in the extracellular space. Enterochelin exchange, no gene assigned.
- Ethanesulfonate <=> in the extracellular space. Ethanesulfonate exchange, no gene assigned.
- Ethanesulfonate <=> in the extracellular space. Ethanesulfonate exchange, no gene assigned.
- Ethanol <=> in the extracellular space. Ethanol exchange, no gene assigned.
- Formaldehyde <=> in the extracellular space. Formaldehyde exchange, no gene assigned.
- Iron(III) chelated carboxymycobactin T (R=8 carbon, final carbon is carboxyl group) <=> in the extracellular space. Iron III  chelated carboxymycobactin T  R8 carbon  final carbon is carboxyl group  exchange, no gene assigned.
- Fe2+ <=> in the extracellular space. Fe2+ exchange, no gene assigned.
- Iron (Fe3+) <=> in the extracellular space. Fe3+ exchange, no gene assigned.
- Fe(III)dicitrate <=> in the extracellular space. Fe(III)dicitrate exchange, no gene assigned.
- 2-3-dihydroxybenzoylserine trimer-Fe-III <=> in the extracellular space. 2-3-dihydroxybenzoylserine trimer-Fe-III Exchange, no gene assigned.
- Ferrypyoverdine P putida KT2440 specific <=> in the extracellular space. Ferrypyoverdine  P putida KT2440 specific  exchange, no gene assigned.
- Fe-enterobactin <=> in the extracellular space. Fe-enterobactin exchange, no gene assigned.
- Folate <=> in the extracellular space. EX fol LPAREN e RPAREN, no gene assigned.
- Formate <=> in the extracellular space. Formate exchange, no gene assigned.
- Formamide <=> in the extracellular space. Formamide exchange, no gene assigned.
- D-Fructose <=> in the extracellular space. D-Fructose exchange, no gene assigned.
- L-fuculose <=> in the extracellular space. EX_fuc_e, no gene assigned.
- Fumarate <=> in the extracellular space. Fumarate exchange, no gene assigned.
- Sn-Glycero-3-phosphocholine <=> in the extracellular space. Sn-Glycero-3-phosphocholine exchange, no gene assigned.
- Sn-Glycero-3-phospho-1-inositol <=> in the extracellular space. Sn-Glycero-3-phospho-1-inositol exchange, no gene assigned.
- Glycerophosphoserine <=> in the extracellular space. Glycerophosphoserine exchange, no gene assigned.
- Gallic acid <=> in the extracellular space. EX ga LPAREN e RPAREN, no gene assigned.
- Beta D-Galactose <=> in the extracellular space. Beta D-Galactose exchange, no gene assigned.
- D-Galactose <=> in the extracellular space. D-Galactose exchange, no gene assigned.
- D-Galactonate <=> in the extracellular space. D-Galactonate exchange, no gene assigned.
- D Galactarate <=> in the extracellular space. D Galactarate exchange, no gene assigned.
- Galactitol <=> in the extracellular space. Galactitol exchange, no gene assigned.
- D-Galacturonate <=> in the extracellular space. D-Galacturonate exchange, no gene assigned.
- D-Glucosamine <=> in the extracellular space. D-Glucosamine exchange, no gene assigned.
- D-Glucose <=> in the extracellular space. D-Glucose exchange, no gene assigned.
- Alpha D-glucose <=> in the extracellular space. EX_glc__aD_e, no gene assigned.
- D-Glucuronate <=> in the extracellular space. D-Glucuronate exchange, no gene assigned.
- L-Glutamine <=> in the extracellular space. L-Glutamine exchange, no gene assigned.
- L-Glutamate <=> in the extracellular space. L-Glutamate exchange, no gene assigned.
- Gly asn L <=> in the extracellular space. Gly asn L exchange, no gene assigned.
- Gly asp L <=> in the extracellular space. Gly asp L exchange, no gene assigned.
- Glycine <=> in the extracellular space. Glycine exchange, no gene assigned.
- Gly glu L <=> in the extracellular space. Gly glu L exchange, no gene assigned.
- Gly pro L C7H12N2O3 <=> in the extracellular space. Gly pro L exchange, no gene assigned.
- Glycine betaine <=> in the extracellular space. Glycine betaine exchange, no gene assigned.
- Glycerol 2-phosphate <=> in the extracellular space. Glycerol 2-phosphate exchange, no gene assigned.
- Glycerol 3-phosphate <=> in the extracellular space. Glycerol 3-phosphate exchange, no gene assigned.
- Glycerol <=> in the extracellular space. Glycerol exchange, no gene assigned.
- Glycolate <=> in the extracellular space. Glycolate exchange, no gene assigned.
- L glycinylglutamine <=> in the extracellular space. L glycinylglutamine exchange, no gene assigned.
- L glycinylglutamate <=> in the extracellular space. L glycinylglutamate exchange, no gene assigned.
- Glycylglycine <=> in the extracellular space. Exchange reaction for glycylglycine, no gene assigned.
- L Glycinylmethionine <=> in the extracellular space. L Glycinylmethionine exchange, no gene assigned.
- Glycylphenylalanine <=> in the extracellular space. Exchange reaction for glycylphenylalaine, no gene assigned.
- L glycinylserine <=> in the extracellular space. L glycinylserine exchange, no gene assigned.
- Guanosine <=> in the extracellular space. Guanosine exchange, no gene assigned.
- Reduced glutathione <=> in the extracellular space. Reduced glutathione exchange, no gene assigned.
- Guanine <=> in the extracellular space. Guanine exchange, no gene assigned.
- Hydrogen <=> in the extracellular space. H2 exchange, no gene assigned.
- H2O <=> in the extracellular space. H2O exchange, no gene assigned.
- Hydrogen sulfide <=> in the extracellular space. Hydrogen sulfide exchange, no gene assigned.
- H+ <=> in the extracellular space. H+ exchange, no gene assigned.
- Bicarbonate <=> in the extracellular space. EX hco3 LPAREN e RPAREN, no gene assigned.
- Hexanesulfonate <=> in the extracellular space. Hexanesulfonate exchange, no gene assigned.
- 3-[(3aS,4S,5R,7aS)-5-hydroxy-7a-methyl-1-oxo-octahydro-1H-indene-4-carboxylate <=> in the extracellular space. EX_hia_e, no gene assigned.
- L-Histidine <=> in the extracellular space. L-Histidine exchange, no gene assigned.
- L histidinylglycine <=> in the extracellular space. L histidinylglycine exchange, no gene assigned.
- L histidinylhistidine <=> in the extracellular space. L histidinylhistidine exchange, no gene assigned.
- Hexanoate (n-C6:0) <=> in the extracellular space. Hexanoate (n-C6:0) exchange, no gene assigned.
- Hypoxanthine <=> in the extracellular space. Hypoxanthine exchange, no gene assigned.
- Isocitrate <=> in the extracellular space. Isocitrate exchange, no gene assigned.
- Indole 3 acetaldehyde <=> in the extracellular space. Indole 3 acetaldehyde exchange, no gene assigned.
- L-Isoleucine <=> in the extracellular space. L-Isoleucine exchange, no gene assigned.
- Indole 3 acetate <=> in the extracellular space. EX ind3ac LPAREN e RPAREN, no gene assigned.
- Indole <=> in the extracellular space. Indole exchange, no gene assigned.
- Myo-Inositol <=> in the extracellular space. Myo-Inositol exchange, no gene assigned.
- Inosine <=> in the extracellular space. Inosine exchange, no gene assigned.
- Isethionic acid <=> in the extracellular space. Isethionic acid exchange, no gene assigned.
- Iron bound extracellular staphyloferrin A <=> in the extracellular space. EX_istfrnA_e, no gene assigned.
- Iron bound extracellular staphyloferrin B <=> in the extracellular space. EX_istfrnB_e, no gene assigned.
- Isethionate <=> in the extracellular space. Isethionate exchange, no gene assigned.
- Potassium <=> in the extracellular space. K+ exchange, no gene assigned.
- L-Lactate <=> in the extracellular space. L-Lactate exchange, no gene assigned.
- Lactose <=> in the extracellular space. Lactose exchange, no gene assigned.
- L-Leucine <=> in the extracellular space. L-Leucine exchange, no gene assigned.
- Leucylleucine <=> in the extracellular space. Exchange reaction for leucylleucine, no gene assigned.
- Linoleic acid (all cis C18:2) n-6 <=> in the extracellular space. Linoleic acid (all cis C18:2) exchange, no gene assigned.
- D-Lysine <=> in the extracellular space. D Lysine exchange, no gene assigned.
- L-Lysine <=> in the extracellular space. L-Lysine exchange, no gene assigned.
- M-Xylene <=> in the extracellular space. EX m xyl LPAREN e RPAREN, no gene assigned.
- D-Malate <=> in the extracellular space. D-Malate exchange, no gene assigned.
- L-Malate <=> in the extracellular space. L-Malate exchange, no gene assigned.
- Maltose <=> in the extracellular space. Maltose exchange, no gene assigned.
- Maltoheptaose <=> in the extracellular space. EX malthp LPAREN e RPAREN, no gene assigned.
- Maltohexaose <=> in the extracellular space. Maltohexaose exchange, no gene assigned.
- Maltotriose <=> in the extracellular space. Maltotriose exchange, no gene assigned.
- D-Mannose <=> in the extracellular space. D-Mannose exchange, no gene assigned.
- Methanol <=> in the extracellular space. Methanol exchange, no gene assigned.
- Met L ala L C8H16N2O3S <=> in the extracellular space. Met L ala L exchange, no gene assigned.
- D-Methionine <=> in the extracellular space. D-Methionine exchange, no gene assigned.
- L-Methionine <=> in the extracellular space. L-Methionine exchange, no gene assigned.
- L methionine R oxide <=> in the extracellular space. L methionine R oxide exchange, no gene assigned.
- L Methionine S oxide <=> in the extracellular space. L Methionine S oxide exchange, no gene assigned.
- Magnesium <=> in the extracellular space. Mg exchange, no gene assigned.
- Manganese <=> in the extracellular space. Mn2+ exchange, no gene assigned.
- D-Mannitol 1-phosphate <=> in the extracellular space. D-Mannitol 1-phosphate exchange, no gene assigned.
- D-Mannitol <=> in the extracellular space. D-Mannitol exchange, no gene assigned.
- Molybdate <=> in the extracellular space. Molybdate exchange, no gene assigned.
- Methanesulfonate <=> in the extracellular space. Methanesulfonate exchange, no gene assigned.
- Ammonium <=> in the extracellular space. Ammonia exchange, no gene assigned.
- NMN <=> in the extracellular space. NMN exchange, no gene assigned.
- Nitrite <=> in the extracellular space. Nitrite exchange, no gene assigned.
- Nitrate <=> in the extracellular space. Nitrate exchange, no gene assigned.
- O2 <=> in the extracellular space. O2 exchange, no gene assigned.
- Oxaloacetate <=> in the extracellular space. Oxaloacetate exchange (EC 5.3.2.2), no gene assigned.
- Octanoate (n-C8:0) <=> in the extracellular space. Octanoate (n-C8:0) exchange, no gene assigned.
- L Ornithine <=> in the extracellular space. Ornithine exchange, no gene assigned.
- Ornithine <=> in the extracellular space. Ornithine exchange, no gene assigned.
- Orotate <=> in the extracellular space. Orotate exchange, no gene assigned.
- Oxalate <=> in the extracellular space. Oxalate exchange, no gene assigned.
- P-methyltoluene <=> in the extracellular space. EX p xyl LPAREN e RPAREN, no gene assigned.
- Phenylacetaldehyde <=> in the extracellular space. Phenylacetaldehyde exchange, no gene assigned.
- Phenylethyl alcohol <=> in the extracellular space. Phenylethyl alcohol exchange, no gene assigned.
- Pentanesulfonate <=> in the extracellular space. EX pentso3 LPAREN e RPAREN, no gene assigned.
- Phenol palmitic acid <=> in the extracellular space. EX phdca LPAREN e RPAREN, no gene assigned.
- L-Phenylalanine <=> in the extracellular space. L-Phenylalanine exchange, no gene assigned.
- 10 Phenyldecanoic acid <=> in the extracellular space. 10 Phenyldecanoic acid exchange, no gene assigned.
- Protoheme <=> in the extracellular space. Protoheme exchange, no gene assigned.
- 9 Phenylnonanoic acid <=> in the extracellular space. 9 Phenylnonanoic acid exchange, no gene assigned.
- Phosphate <=> in the extracellular space. Phosphate exchange, no gene assigned.
- Pimelate <=> in the extracellular space. EX pime LPAREN e RPAREN, no gene assigned.
- Propionate (n-C3:0) <=> in the extracellular space. Propionate exchange, no gene assigned.
- Phenol phthiocerol dimycocerosate (Mtb) <=> in the extracellular space. EX ppdima LPAREN e RPAREN, no gene assigned.
- 1-Propanol <=> in the extracellular space. Propanol exchange, no gene assigned.
- L-Proline <=> in the extracellular space. L-Proline exchange, no gene assigned.
- L-Prolinylglycine <=> in the extracellular space. L-Prolinylglycine exchange, no gene assigned.
- Pentanoate <=> in the extracellular space. Pentanoate exchange, no gene assigned.
- Putrescine <=> in the extracellular space. Putrescine exchange, no gene assigned.
- Petroselaidic acid <=> in the extracellular space. Petroselaidic acid exchange, no gene assigned.
- Pyoverdine P putida specific <=> in the extracellular space. Pyoverdine  P putida specific  exchange, no gene assigned.
- Pyruvate <=> in the extracellular space. Pyruvate exchange, no gene assigned.
- Quinate <=> in the extracellular space. Quinate exchange, no gene assigned.
- D-Ribose <=> in the extracellular space. D-Ribose exchange, no gene assigned.
- L-Rhamnose <=> in the extracellular space. L-Rhamnose exchange, no gene assigned.
- N Ribosylnicotinamide <=> in the extracellular space. N-Ribosylnicotinamide Exchange, no gene assigned.
- Sulfur <=> in the extracellular space. EX s LPAREN e RPAREN, no gene assigned.
- Salicylate <=> in the extracellular space. 4-Hydroxy-benzyl alcohol exchange, no gene assigned.
- Salmochelin-S4 <=> in the extracellular space. Salmochelin S4 exchange, no gene assigned.
- Salmochelin-S4-Fe-III <=> in the extracellular space. Salmochelin S4 Fe III exchange, no gene assigned.
- D-Sorbitol <=> in the extracellular space. D-Sorbitol exchange, no gene assigned.
- Selenate <=> in the extracellular space. Selenate exchange, no gene assigned.
- L-Serine <=> in the extracellular space. L-Serine exchange, no gene assigned.
- Siroheme <=> in the extracellular space. Siroheme exchange, no gene assigned.
- Shikimate <=> in the extracellular space. Shikimate exchange, no gene assigned.
- Selenite <=> in the extracellular space. Selenite exchange, no gene assigned.
- Sulfite <=> in the extracellular space. Sulfite exchange, no gene assigned.
- Sulfate <=> in the extracellular space. Sulfate exchange, no gene assigned.
- Spermidine <=> in the extracellular space. Spermidine exchange, no gene assigned.
- Staphyloferrin A <=> in the extracellular space. EX_stfrnA_e, no gene assigned.
- Staphyloferrin B <=> in the extracellular space. EX_stfrnB_e, no gene assigned.
- Sucrose <=> in the extracellular space. Sucrose exchange, no gene assigned.
- Sulfoacetate <=> in the extracellular space. Sulfoacetate exchange, no gene assigned.
- Sulfoacetate <=> in the extracellular space. Sulfoacetate exchange, no gene assigned.
- D-tartrate <=> in the extracellular space. D-tartrate exchange, no gene assigned.
- L-tartrate <=> in the extracellular space. L-tartrate exchange, no gene assigned.
- Taurine <=> in the extracellular space. Taurine exchange, no gene assigned.
- Tricarballylate <=> in the extracellular space. Tricarballylate Exchange, no gene assigned.
- Thiocyanate <=> in the extracellular space. Thiocyanate exchange, no gene assigned.
- L-Threonine <=> in the extracellular space. L-Threonine exchange, no gene assigned.
- Thymine <=> in the extracellular space. Thymine exchange, no gene assigned.
- 2 4 6 Trinitrotoluene <=> in the extracellular space. 2 4 6 Trinitrotoluene exchange, no gene assigned.
- Toluene <=> in the extracellular space. EX tol LPAREN e RPAREN, no gene assigned.
- Alpha,alpha'-Trehalose 6-phosphate <=> in the extracellular space. Alpha,alpha'-Trehalose 6-phosphate exchange, no gene assigned.
- Trehalose <=> in the extracellular space. Trehalose exchange, no gene assigned.
- L-Tryptophan <=> in the extracellular space. L-Tryptophan exchange, no gene assigned.
- Thiosulfate <=> in the extracellular space. Thiosulfate exchange, no gene assigned.
- L-Tyrosine <=> in the extracellular space. L-Tyrosine exchange, no gene assigned.
- Uracil <=> in the extracellular space. Uracil exchange, no gene assigned.
- Urate <=> in the extracellular space. Urate exchange, no gene assigned.
- D Valine <=> in the extracellular space. D Valine exchange, no gene assigned.
- L-Valine <=> in the extracellular space. L-Valine exchange, no gene assigned.
- D-Xylose <=> in the extracellular space. D-Xylose exchange, no gene assigned.
- Zinc <=> in the extracellular space. Zinc exchange, no gene assigned.
- 3'-Phosphoadenylylselenate + Glutaredoxin (reduced) => Glutaredoxin (oxidized) + 2 H+ + Adenosine 3',5'-bisphosphate + Selenite in the cytosol. Phosphoadenylyl selenate reductase  glutaredoxin, encoded by CMLODL_00757.
- Glutaredoxin (oxidized) + 2 Reduced glutathione => Glutaredoxin (reduced) + Oxidized glutathione in the cytosol. Glutaredoxin reductase (EC 1.8.4.2), encoded by CMLODL_00517 or CMLODL_00717 or CMLODL_00757 or CMLODL_05065.